585528.6 (emmamglass/Gardnerella_Pangenome): Fatty acid biosynthesis
Organism: Gardnerella vaginalis ATCC 14018 = JCM 11026
10 reactions and 5 genes.
The model file names no subsystems; reactions are grouped by the subsystem or pathway that their identifiers have in BiGG, VMH, KEGG or MetaCyc, so a group may be only a fragment of its pathway.
Gene identifiers with a prefix, such as gvg:HMPREF0421_20952, appear to be sequence matches in KEGG and can belong to other species.

1. Acyl-Coenzyme A Ligase, EC 6.2.1.3
   Palmitate + ATP + CoA → Palmitoyl-CoA + PPi + AMP + H+  (cytosol)
   Genes: gvg:HMPREF0421_20952 or gvh:HMPREF9231_0834 or gvg:HMPREF0421_20805

2. (3R)-3-Hydroxypalmitoyl-[acyl-carrier-protein]:NADP+ oxidoreductase, EC 1.1.1.100, 2.3.1.85, 2.3.1.86
   R-3-hydroxypalmitoyl-acyl-carrierprotein- + NADP + 2 H+ ⇌ 3-oxohexadecanoyl-acp + NADPH  (cytosol)
   Genes: gvh:HMPREF9231_0565

3. 3-Oxo-Dodecanoyl-[Acyl-Carrier Protein] Reductase, EC 1.1.1.100, 2.3.1.85, 2.3.1.86
   D-3-Hydroxydodecanoyl-[acp] + NADP ⇌ 3-oxododecanoyl-acp + NADPH  (cytosol)
   Genes: gvh:HMPREF9231_0565

4. (3R)-3-Hydroxydecanoyl-[acyl-carrier-protein]:NADP+ oxidoreductase, EC 1.1.1.100, 2.3.1.85, 2.3.1.86
   (R)-3-Hydroxydecanoyl-[acyl-carrier protein] + NADP ⇌ 3-oxodecanoyl-acp + NADPH + H+  (cytosol)
   Genes: gvh:HMPREF9231_0565

5. 3-oxoacyl-[acyl-carrier-protein] reductase, EC 1.1.1.100
   3-Oxostearoyl-[acp] + NADPH + H+ ⇌ 3-Hydroxystearoyl-[acp] + NADP  (cytosol)
   Genes: gvh:HMPREF9231_0565

6. (3R)-3-Hydroxybutanoyl-[acyl-carrier protein]:NADP+ oxidoreductase, EC 1.1.1.100, 2.3.1.85, 2.3.1.86
   (R)-3-Hydroxybutanoyl-[acyl-carrier protein] + NADP ⇌ Acetoacetyl-ACP + NADPH  (cytosol)
   Genes: gvh:HMPREF9231_0565

7. 3-Oxo-Meristoyl-[Acyl-Carrier Protein] Reductase, EC 1.1.1.100, 2.3.1.85, 2.3.1.86
   HMA + NADP ⇌ 3-oxotetradecanoyl-acp + NADPH  (cytosol)
   Genes: gvh:HMPREF9231_0565

8. (3R)-3-Hydroxyoctanoyl-[acyl-carrier-protein]:NADP+ oxidoreductase, EC 1.1.1.100, 2.3.1.85, 2.3.1.86
   (R)-3-Hydroxyoctanoyl-[acyl-carrier protein] + NADP ⇌ 3-oxooctanoyl-acp + NADPH + H+  (cytosol)
   Genes: gvh:HMPREF9231_0565

9. 3-Hydroxyhexanoyl-[Acyl-Carrier Protein] Reductase, EC 1.1.1.100, 2.3.1.85, 2.3.1.86
   D-3-Hydroxyhexanoyl-[acp] + NADP ⇌ 3-Oxohexanoyl-[acp] + NADPH  (cytosol)
   Genes: gvh:HMPREF9231_0565

10. ACCOACr, EC 6.4.1.2
   ATP + Acetyl-CoA + H2CO3 → Malonyl-CoA + ADP + Phosphate + H+  (cytosol)
   Genes: gvg:HMPREF0421_21230